Pathway: Metabolic pathways - Azotobacter vinelandii CA (part 5 of 9)
KEGG pathway avl01100
Organism: Azotobacter vinelandii CA (Prokaryotes > Bacteria > other Gammaproteobacteria > Azotobacter)
Derived from the reference map by orthology, which does not show that the pathway is active here.

[Reductive citrate cycle (Arnon-Buchanan cycle) (module M00173, partly present)]
* Alternative to steps 2-3: Pyruvate <=> Oxaloacetate. ATP + Pyruvate + HCO3- <=> ADP + Orthophosphate + Oxaloacetate (R00344, EC 6.4.1.1). Catalysed by pyruvate carboxylase subunit A: pycA (AvCA_02050); pyruvate carboxylase subunit B: pycB (AvCA_02060).
4. Oxaloacetate <=> (S)-Malate. Reaction R00342. No gene is listed for this step.
5. (S)-Malate <=> Fumarate. Reaction R01082 (fumB, fumC, fumC2), as in step 9 of module M00009.
6. Fumarate <=> Succinate. Reaction R02164 (sdhA, sdhB, sdhC, sdhD), as in step 8 of module M00009.
7. Succinate <=> Succinyl-CoA. Reaction R00405 (sucC, AvCA_29740), as in step 7 of module M00009.
8. Succinyl-CoA <=> 2-Oxoglutarate. Reaction R01197. No gene is listed for this step.
9. 2-Oxoglutarate <=> Isocitrate. Reaction R00267 (icd), as in step 3 of module M00009.
10. Isocitrate <=> cis-Aconitate. Reaction R01900 (acnA, acnB), as in step 2 of module M00009.
11. cis-Aconitate <=> Citrate. Reaction R01325 (acnA, acnB), as in step 2 of module M00009.
12. Citrate <=> (3S)-Citryl-CoA. Reaction R01322. No gene is listed for this step.
13. (3S)-Citryl-CoA <=> Oxaloacetate + Acetyl-CoA. Reaction R00354. No gene is listed for this step.

[KDO2-lipid A biosynthesis, Raetz pathway, LpxL-LpxM type (module M00060, partly present)]
1. UDP-N-acetyl-alpha-D-glucosamine <=> UDP-3-O-(3-hydroxytetradecanoyl)-N-acetylglucosamine. (3R)-3-Hydroxytetradecanoyl-[acyl-carrier protein] + UDP-N-acetyl-alpha-D-glucosamine <=> Acyl-carrier protein + UDP-3-O-(3-hydroxytetradecanoyl)-N-acetylglucosamine (R04567, EC 2.3.1.129). Catalysed by UDP-N-acetylglucosamine acyltransferase: lpxA (AvCA_38870).
2. UDP-3-O-(3-hydroxytetradecanoyl)-N-acetylglucosamine <=> UDP-3-O-(3-hydroxytetradecanoyl)-D-glucosamine. UDP-3-O-(3-hydroxytetradecanoyl)-N-acetylglucosamine + H2O <=> UDP-3-O-(3-hydroxytetradecanoyl)-D-glucosamine + Acetate (R04587, EC 3.5.1.108). Catalysed by UDP-3-O-[3-hydroxymyristoyl] N-acetylglucosamine deacetylase: lpxC (AvCA_13320).
3. UDP-3-O-(3-hydroxytetradecanoyl)-D-glucosamine <=> UDP-2,3-bis(3-hydroxytetradecanoyl)glucosamine. UDP-3-O-(3-hydroxytetradecanoyl)-D-glucosamine + (3R)-3-Hydroxytetradecanoyl-[acyl-carrier protein] <=> UDP-2,3-bis(3-hydroxytetradecanoyl)glucosamine + Acyl-carrier protein (R04550, EC 2.3.1.191). Catalysed by UDP-3-O-[3-hydroxymyristoyl] glucosamine N-acyltransferase: lpxD (AvCA_38890).
4. UDP-2,3-bis(3-hydroxytetradecanoyl)glucosamine <=> Lipid X. UDP-2,3-bis(3-hydroxytetradecanoyl)glucosamine + H2O <=> UMP + Lipid X (R04549, EC 3.6.1.54). Catalysed by UDP-2,3-diacylglucosamine hydrolase: lpxH (AvCA_23500).
5. UDP-2,3-bis(3-hydroxytetradecanoyl)glucosamine + Lipid X <=> Lipid A disaccharide. UDP-2,3-bis(3-hydroxytetradecanoyl)glucosamine + Lipid X <=> UDP + Lipid A disaccharide (R04606, EC 2.4.1.182). Catalysed by lipid-A-disaccharide synthase: lpxB (AvCA_38860).
6. Lipid A disaccharide <=> 2,3,2'3'-Tetrakis(3-hydroxytetradecanoyl)-D-glucosaminyl-1,6-beta-D-glucosamine 1,4'-bisphosphate. ATP + Lipid A disaccharide <=> ADP + 2,3,2'3'-Tetrakis(3-hydroxytetradecanoyl)-D-glucosaminyl-1,6-beta-D-glucosamine 1,4'-bisphosphate (R04657, EC 2.7.1.130). Catalysed by tetraacyldisaccharide 4'-kinase: lpxK (AvCA_14760).
7. 2,3,2'3'-Tetrakis(3-hydroxytetradecanoyl)-D-glucosaminyl-1,6-beta-D-glucosamine 1,4'-bisphosphate <=> 3-Deoxy-D-manno-octulosonyl-lipid IV(A). 2,3,2'3'-Tetrakis(3-hydroxytetradecanoyl)-D-glucosaminyl-1,6-beta-D-glucosamine 1,4'-bisphosphate + CMP-3-deoxy-D-manno-octulosonate <=> 3-Deoxy-D-manno-octulosonyl-lipid IV(A) + CMP (R04658, EC 2.4.99.12). Catalysed by 3-deoxy-D-manno-octulosonic-acid transferase: AvCA_44610.
8. 3-Deoxy-D-manno-octulosonyl-lipid IV(A) <=> KDO2-lipid IVA. 3-Deoxy-D-manno-octulosonyl-lipid IV(A) + CMP-3-deoxy-D-manno-octulosonate <=> KDO2-lipid IVA + CMP (R05074, EC 2.4.99.13). Catalysed by 3-deoxy-D-manno-octulosonic-acid transferase: AvCA_44610.
9. KDO2-lipid IVA <=> Lauroyl-KDO2-lipid IV(A). Dodecanoyl-[acyl-carrier protein] + KDO2-lipid IVA <=> Lauroyl-KDO2-lipid IV(A) + Acyl-carrier protein (R05146, EC 2.3.1.241). Catalysed by Kdo2-lipid IVA lauroyltransferase/acyltransferase: htrB (AvCA_35100).
10. Lauroyl-KDO2-lipid IV(A) <=> KDO2-lipid A. Reaction R05075. No gene is listed for this step.

[Lysine degradation, bacteria, L-lysine => glutarate => succinate/acetyl-CoA (module M00957, partly present)]
1. L-Lysine <=> 5-Aminopentanamide. Reaction R00449. No gene is listed for this step.
2. 5-Aminopentanamide <=> 5-Aminopentanoate. Reaction R02273. No gene is listed for this step.
3. 5-Aminopentanoate <=> 5-Oxopentanoate. 5-Aminopentanoate + 2-Oxoglutarate <=> 5-Oxopentanoate + L-Glutamate (R02274, EC 2.6.1.48). Catalysed by 5-aminovalerate/4-aminobutyrate aminotransferase: gabT (AvCA_46670).
4. 5-Oxopentanoate <=> Glutarate. 5-Oxopentanoate + NAD+ + H2O <=> Glutarate + NADH + H+ (R02401, EC 1.2.1.20). Catalysed by succinate-semialdehyde dehydrogenase / glutarate-semialdehyde dehydrogenase: AvCA_32220, gabD (AvCA_49080).
5. Glutarate + 2-Oxoglutarate <=> (S)-2-Hydroxyglutarate + Succinate. Reaction R12216. No gene is listed for this step.
6. (S)-2-Hydroxyglutarate <=> 2-Oxoglutarate. (S)-2-Hydroxyglutarate + Quinone <=> 2-Oxoglutarate + Hydroquinone (R12217, EC 1.1.5.13). Catalysed by (S)-2-hydroxyglutarate dehydrogenase: AvCA_26830.
7. From the product of step 4: Glutarate <=> Glutaryl-CoA. Glutarate + Succinyl-CoA <=> Glutaryl-CoA + Succinate (R13035, EC 2.8.3.-). Catalysed by glutaryl-CoA transferase: AvCA_24920.
8. Glutaryl-CoA <=> Crotonoyl-CoA. Glutaryl-CoA + Electron-transferring flavoprotein <=> Crotonoyl-CoA + Reduced electron-transferring flavoprotein + CO2 (R02488, EC 1.3.8.6). Catalysed by glutaryl-CoA dehydrogenase: AvCA_24930.
9. Crotonoyl-CoA <=> (S)-3-Hydroxybutanoyl-CoA. Reaction R03026 (AvCA_10710, fadB, fadB2), as in step 26 of module M00087.
10. (S)-3-Hydroxybutanoyl-CoA <=> Acetoacetyl-CoA. Reaction R01975 (fadB, fadB2, AvCA_17350), as in step 27 of module M00087.
11. Acetoacetyl-CoA <=> Acetyl-CoA. Reaction R00238 (AvCA_07370, aat1, AvCA_16380, AvCA_17360, AvCA_22240, phbA, bktA, fadA), as in step 28 of module M00087.

[De novo pyrimidine biosynthesis, glutamine (+ PRPP) => UMP (module M00051, partly present)]
1. L-Glutamine <=> Carbamoyl phosphate. 2 ATP + L-Glutamine + HCO3- + H2O <=> 2 ADP + Orthophosphate + L-Glutamate + Carbamoyl phosphate (R00575, EC 6.3.5.5). Catalysed by carbamoyl-phosphate synthase large subunit: carB (AvCA_42930); carbamoyl-phosphate synthase small subunit: carA (AvCA_42940).
2. Carbamoyl phosphate <=> N-Carbamoyl-L-aspartate. Carbamoyl phosphate + L-Aspartate <=> Orthophosphate + N-Carbamoyl-L-aspartate (R01397, EC 2.1.3.2). Catalysed by aspartate carbamoyltransferase catalytic subunit: pyrB (AvCA_03120).
3. N-Carbamoyl-L-aspartate <=> (S)-Dihydroorotate. (S)-Dihydroorotate + H2O <=> N-Carbamoyl-L-aspartate (R01993, EC 3.5.2.3). Catalysed by dihydroorotase: pyrC (AvCA_03110), pyrC2 (AvCA_14070).
4. (S)-Dihydroorotate <=> Orotate. (S)-Dihydroorotate + Fumarate <=> Orotate + Succinate (R01867, EC 1.3.98.1). Catalysed by dihydroorotate dehydrogenase (fumarate): AvCA_16810. Alternatively: (S)-Dihydroorotate + Quinone <=> Orotate + Hydroquinone (R01868, EC 1.3.5.2). Catalysed by dihydroorotate dehydrogenase: pyrD (AvCA_18900).
5. Orotate + 5-Phospho-alpha-D-ribose 1-diphosphate <=> Orotidine 5'-phosphate. Orotidine 5'-phosphate + Diphosphate <=> Orotate + 5-Phospho-alpha-D-ribose 1-diphosphate (R01870, EC 2.4.2.10). Catalysed by orotate phosphoribosyltransferase: pyrE (AvCA_02880).
6. Orotidine 5'-phosphate <=> UMP. Orotidine 5'-phosphate <=> UMP + CO2 (R00965, EC 4.1.1.23). Catalysed by orotidine-5'-phosphate decarboxylase: pyrF (AvCA_15250).

[Thiamine biosynthesis, prokaryotes, AIR (+ DXP/glycine) => TMP/TPP (module M00895, partly present)]
1. Sulfur-carrier protein <=> Adenylyl-[sulfur-carrier protein]. Reaction R07459. No gene is listed for this step.
2. Adenylyl-[sulfur-carrier protein] <=> Thiocarboxy-[sulfur-carrier protein]. [Enzyme]-S-sulfanylcysteine + Adenylyl-[sulfur-carrier protein] + Reduced acceptor <=> AMP + Thiocarboxy-[sulfur-carrier protein] + [Enzyme]-cysteine + Acceptor (R07461, EC 2.8.1.4). Catalysed by tRNA uracil 4-sulfurtransferase: thiI (AvCA_45840).
3. New starting compound: Glycine <=> Iminoglycine. Glycine + Oxygen <=> Iminoglycine + Hydrogen peroxide (R07463, EC 1.4.3.19). Catalysed by glycine oxidase: thiO (AvCA_11880).
4. 1-Deoxy-D-xylulose 5-phosphate + Iminoglycine + Thiocarboxy-[sulfur-carrier protein] <=> 2-[(2R,5Z)-2-Carboxy-4-methylthiazol-5(2H)-ylidene]ethyl phosphate. 1-Deoxy-D-xylulose 5-phosphate + Iminoglycine + Thiocarboxy-[sulfur-carrier protein] <=> 2-[(2R,5Z)-2-Carboxy-4-methylthiazol-5(2H)-ylidene]ethyl phosphate + Sulfur-carrier protein + 2 H2O (R10247, EC 2.8.1.10). Catalysed by thiazole synthase: thiG (AvCA_02980).
5. 2-[(2R,5Z)-2-Carboxy-4-methylthiazol-5(2H)-ylidene]ethyl phosphate <=> 2-(2-Carboxy-4-methylthiazol-5-yl)ethyl phosphate. Reaction R09977. No gene is listed for this step.
6. New starting compound: Aminoimidazole ribotide <=> 4-Amino-2-methyl-5-(phosphooxymethyl)pyrimidine. Aminoimidazole ribotide + S-Adenosyl-L-methionine <=> 4-Amino-2-methyl-5-(phosphooxymethyl)pyrimidine + 5'-Deoxyadenosine + L-Methionine + Formate + CO (R03472, EC 4.1.99.17). Catalysed by phosphomethylpyrimidine synthase: thiC (AvCA_44600).
7. 4-Amino-2-methyl-5-(phosphooxymethyl)pyrimidine <=> 4-Amino-5-hydroxymethyl-2-methylpyrimidine diphosphate. ATP + 4-Amino-2-methyl-5-(phosphooxymethyl)pyrimidine <=> ADP + 4-Amino-5-hydroxymethyl-2-methylpyrimidine diphosphate (R04509, EC 2.7.4.7). Catalysed by hydroxymethylpyrimidine/phosphomethylpyrimidine kinase: thiD (AvCA_09280).
8. 4-Amino-5-hydroxymethyl-2-methylpyrimidine diphosphate + 2-(2-Carboxy-4-methylthiazol-5-yl)ethyl phosphate <=> Thiamin monophosphate. 4-Amino-5-hydroxymethyl-2-methylpyrimidine diphosphate + 2-(2-Carboxy-4-methylthiazol-5-yl)ethyl phosphate <=> Thiamin monophosphate + Diphosphate + CO2 (R10712, EC 2.5.1.3). Catalysed by thiamine-phosphate pyrophosphorylase: thiE (AvCA_09270).
9. Thiamin monophosphate <=> Thiamin diphosphate. ATP + Thiamin monophosphate <=> ADP + Thiamin diphosphate (R00617, EC 2.7.4.16). Catalysed by thiamine-monophosphate kinase: thiL (AvCA_06770).

[Shikimate pathway, phosphoenolpyruvate + erythrose-4P => chorismate (module M00022, partly present)]
1. Phosphoenolpyruvate + D-Erythrose 4-phosphate <=> 2-Dehydro-3-deoxy-D-arabino-heptonate 7-phosphate. Phosphoenolpyruvate + D-Erythrose 4-phosphate + H2O <=> 2-Dehydro-3-deoxy-D-arabino-heptonate 7-phosphate + Orthophosphate (R01826, EC 2.5.1.54). Catalysed by 3-deoxy-7-phosphoheptulonate synthase: aroG (AvCA_23130), aroF (AvCA_33210).
2. 2-Dehydro-3-deoxy-D-arabino-heptonate 7-phosphate <=> 3-Dehydroquinate. 2-Dehydro-3-deoxy-D-arabino-heptonate 7-phosphate <=> 3-Dehydroquinate + Orthophosphate (R03083, EC 4.2.3.4). Catalysed by 3-dehydroquinate synthase: aroB (AvCA_45240).
3. 3-Dehydroquinate <=> 3-Dehydroshikimate. 3-Dehydroquinate <=> 3-Dehydroshikimate + H2O (R03084, EC 4.2.1.10). Catalysed by 3-dehydroquinate dehydratase II: aroQ (AvCA_06970), aroQ2 (AvCA_38070).
4. 3-Dehydroshikimate <=> Shikimate. Shikimate + NADP+ <=> 3-Dehydroshikimate + NADPH + H+ (R02413, EC 1.1.1.25). Catalysed by shikimate dehydrogenase: aroE (AvCA_00230), AvCA_46700.
5. Shikimate <=> Shikimate 3-phosphate. ATP + Shikimate <=> ADP + Shikimate 3-phosphate (R02412, EC 2.7.1.71). Catalysed by shikimate kinase: aroK (AvCA_45250).
6. Shikimate 3-phosphate <=> 5-O-(1-Carboxyvinyl)-3-phosphoshikimate. Phosphoenolpyruvate + Shikimate 3-phosphate <=> Orthophosphate + 5-O-(1-Carboxyvinyl)-3-phosphoshikimate (R03460, EC 2.5.1.19). Catalysed by cyclohexadieny/prephenate dehydrogenase / 3-phosphoshikimate 1-carboxyvinyltransferase: aroA.
7. 5-O-(1-Carboxyvinyl)-3-phosphoshikimate <=> Chorismate. Reaction R01714. No gene is listed for this step.

[Glyoxylate cycle (module M00012, partly present)]
1. Acetyl-CoA + Oxaloacetate <=> Citrate. Reaction R00351 (gltA, prpC), as in step 1 of module M00009.
2. Citrate <=> cis-Aconitate. Reaction R01325 (acnA, acnB), as in step 2 of module M00009.
3. cis-Aconitate <=> Isocitrate. Reaction R01900 (acnA, acnB), as in step 2 of module M00009.
4. Isocitrate <=> Glyoxylate. Isocitrate <=> Succinate + Glyoxylate (R00479, EC 4.1.3.1). Catalysed by isocitrate/methylisocitrate lyase: AvCA_28420.
5. Acetyl-CoA + Glyoxylate <=> (S)-Malate. (S)-Malate + CoA <=> Acetyl-CoA + H2O + Glyoxylate (R00472, EC 2.3.3.9). Catalysed by malate synthase: glcB (AvCA_05920), glcB2 (AvCA_43290).
6. (S)-Malate <=> Oxaloacetate. Reaction R00342. No gene is listed for this step.

[Trans-cinnamate degradation, trans-cinnamate => acetyl-CoA (module M00545, partly present)]
1. trans-Cinnamate <=> cis-3-(3-Carboxyethenyl)-3,5-cyclohexadiene-1,2-diol. Reaction R06783. No gene is listed for this step.
2. cis-3-(3-Carboxyethenyl)-3,5-cyclohexadiene-1,2-diol <=> trans-2,3-Dihydroxycinnamate. Reaction R06785. No gene is listed for this step.
3. From the substrate of step 1: trans-Cinnamate <=> trans-3-Hydroxycinnamate. Reaction R06781. No gene is listed for this step.
4. trans-3-Hydroxycinnamate <=> trans-2,3-Dihydroxycinnamate. Reaction R06787. No gene is listed for this step.
5. trans-2,3-Dihydroxycinnamate <=> 2-Hydroxy-6-ketononatrienedioate. trans-2,3-Dihydroxycinnamate + Oxygen <=> 2-Hydroxy-6-ketononatrienedioate (R06788, EC 1.13.11.16). Catalysed by 2,3-dihydroxyphenylpropionate 1,2-dioxygenase: mhpB (AvCA_15050).
6. 2-Hydroxy-6-ketononatrienedioate <=> 2-Hydroxy-2,4-pentadienoate. 2-Hydroxy-6-ketononatrienedioate + H2O <=> 2-Hydroxy-2,4-pentadienoate + Fumarate (R06789, EC 3.7.1.14). Catalysed by 2-hydroxy-6-oxonona-2,4-dienedioate hydrolase: mphC (AvCA_15080).
7. 2-Hydroxy-2,4-pentadienoate <=> 4-Hydroxy-2-oxopentanoate. Reaction R02601 (mhpD, AvCA_42150, xylJ, lapE), as in step 5 of module M00569.
8. 4-Hydroxy-2-oxopentanoate <=> Acetaldehyde. Reaction R00750 (xylK, mphE, AvCA_42120, lapG), as in step 6 of module M00569.
9. Acetaldehyde <=> Acetyl-CoA. Reaction R00228 (xylQ, mhpF, AvCA_42130, lapF), as in step 7 of module M00569.

[Purine degradation, xanthine => urea (module M00546, partly present)]
1. Xanthine <=> Urate. Reaction R02103 (xdhA, xdhB), as in step 7 of module M00958.
2. Urate <=> 5-Hydroxyisourate. Reaction R02106 or R09514. No gene is listed for this step.
3. 5-Hydroxyisourate <=> 5-Hydroxy-2-oxo-4-ureido-2,5-dihydro-1H-imidazole-5-carboxylate. 5-Hydroxyisourate + H2O <=> 5-Hydroxy-2-oxo-4-ureido-2,5-dihydro-1H-imidazole-5-carboxylate (R06601, EC 3.5.2.17). Catalysed by 5-hydroxyisourate hydrolase: AvCA_21140.
4. 5-Hydroxy-2-oxo-4-ureido-2,5-dihydro-1H-imidazole-5-carboxylate <=> (S)-Allantoin. 5-Hydroxy-2-oxo-4-ureido-2,5-dihydro-1H-imidazole-5-carboxylate <=> (S)-Allantoin + CO2 (R06604, EC 4.1.1.97). Catalysed by 2-oxo-4-hydroxy-4-carboxy-5-ureidoimidazoline decarboxylase: AvCA_21120.
5. (S)-Allantoin <=> Allantoate. (S)-Allantoin + H2O <=> Allantoate (R02425, EC 3.5.2.5). Catalysed by allantoinase: AvCA_21130.
6. Allantoate <=> Urea. Allantoate + H2O <=> (S)-Ureidoglycolate + Urea (R02422, EC 3.5.3.4). Catalysed by allantoicase: alc (AvCA_21110).

[Trehalose biosynthesis, D-glucose-1P => trehalose (module M00565, partly present)]
1. D-Glucose 1-phosphate <=> ADP-glucose. Reaction R00948. No gene is listed for this step.
2. ADP-glucose <=> Amylose. ADP-glucose + Amylose <=> ADP + Amylose (R02421, EC 2.4.1.21). Catalysed by starch synthase: glgA (AvCA_24910).
3. Amylose <=> Starch (R02110, EC 2.4.1.18). Catalysed by 1,4-alpha-glucan branching enzyme: glgB (AvCA_27990).
4. Starch <=> Maltodextrin. Starch + n H2O <=> (n+1) Maltodextrin (R11261, EC 3.2.1.68). Catalysed by isoamylase: glgX (AvCA_24860).
5. Maltodextrin <=> 1-alpha-D-[(1->4)-alpha-D-Glucosyl](n-1)-alpha-D-glucopyranoside (R01824, EC 5.4.99.15). Catalysed by (1->4)-alpha-D-glucan 1-alpha-D-glucosylmutase: treY (AvCA_24880).
6. 1-alpha-D-[(1->4)-alpha-D-Glucosyl](n-1)-alpha-D-glucopyranoside <=> alpha,alpha-Trehalose. 1-alpha-D-[(1->4)-alpha-D-Glucosyl](n-1)-alpha-D-glucopyranoside + H2O <=> alpha,alpha-Trehalose + Maltodextrin (R11256, EC 3.2.1.141). Catalysed by maltooligosyltrehalose trehalohydrolase: treZ (AvCA_24900).

[ADP-LDmanHep biosynthesis, sedoheptulose-7P => ADP-LDmanHep (module M00064, partly present)]
1. Sedoheptulose 7-phosphate <=> D-glycero-beta-D-manno-Heptose 7-phosphate (R05645, EC 5.3.1.28). Catalysed by D-sedoheptulose 7-phosphate isomerase: gmhA (AvCA_13120).
2. D-glycero-beta-D-manno-Heptose 7-phosphate <=> D-glycero-beta-D-manno-Heptose 1,7-bisphosphate. ATP + D-glycero-beta-D-manno-Heptose 7-phosphate <=> ADP + D-glycero-beta-D-manno-Heptose 1,7-bisphosphate (R05646, EC 2.7.1.167). Catalysed by D-beta-D-heptose 7-phosphate kinase / D-beta-D-heptose 1-phosphate adenosyltransferase: rfaE (AvCA_44680).
3. D-glycero-beta-D-manno-Heptose 1,7-bisphosphate <=> D-glycero-beta-D-manno-Heptose 1-phosphate. D-glycero-beta-D-manno-Heptose 1,7-bisphosphate + H2O <=> D-glycero-beta-D-manno-Heptose 1-phosphate + Orthophosphate (R05647, EC 3.1.3.82). Catalysed by D-glycero-D-manno-heptose 1,7-bisphosphate phosphatase: AvCA_00090.
4. D-glycero-beta-D-manno-Heptose 1-phosphate <=> ADP-D-glycero-beta-D-manno-heptose. ATP + D-glycero-beta-D-manno-Heptose 1-phosphate <=> Diphosphate + ADP-D-glycero-beta-D-manno-heptose (R05644, EC 2.7.7.70). Catalysed by D-beta-D-heptose 7-phosphate kinase / D-beta-D-heptose 1-phosphate adenosyltransferase: rfaE.
5. ADP-D-glycero-beta-D-manno-heptose <=> ADP-L-glycero-beta-D-manno-heptose. Reaction R05176. No gene is listed for this step.

[CDP-Abe biosynthesis, Glc-1P => CDP-Abe (module M01030, partly present)]
1. D-Glucose 1-phosphate <=> CDP-glucose. CTP + D-Glucose 1-phosphate <=> Diphosphate + CDP-glucose (R00956, EC 2.7.7.33). Catalysed by glucose-1-phosphate cytidylyltransferase: rfbF (AvCA_27780).
2. CDP-glucose <=> CDP-4-dehydro-6-deoxy-D-glucose. CDP-glucose <=> CDP-4-dehydro-6-deoxy-D-glucose + H2O (R02426, EC 4.2.1.45). Catalysed by CDP-glucose 4,6-dehydratase: rfbG (AvCA_27770).
3. CDP-4-dehydro-6-deoxy-D-glucose <=> CDP-4-dehydro-3,6-dideoxy-D-glucose. CDP-4-dehydro-3,6-dideoxy-D-glucose + NAD+ + H2O <=> CDP-4-dehydro-6-deoxy-D-glucose + NADH + H+ (R03391, EC 1.17.1.1). Catalysed by CDP-4-dehydro-6-deoxyglucose reductase, E3: AvCA_42100, AvCA_47390. Alternatively: CDP-4-dehydro-3,6-dideoxy-D-glucose + NADP+ + H2O <=> CDP-4-dehydro-6-deoxy-D-glucose + NADPH + H+ (R03392, EC 1.17.1.1). Catalysed by CDP-4-dehydro-6-deoxyglucose reductase, E3: AvCA_42100, AvCA_47390.
4. CDP-4-dehydro-3,6-dideoxy-D-glucose <=> CDP-abequose. Reaction R08711. No gene is listed for this step.

[Methionine degradation (module M00035, partly present)]
1. L-Methionine <=> S-Adenosyl-L-methionine. Reaction R00177 (metK), as in step 1 of module M00034.
2. S-Adenosyl-L-methionine <=> S-Adenosyl-L-homocysteine. S-Adenosyl-L-methionine + DNA cytosine <=> S-Adenosyl-L-homocysteine + 5-Methylcytosine in DNA (R04858, EC 2.1.1.37). Catalysed by DNA (cytosine-5)-methyltransferase 1: AvCA_36050.
3. S-Adenosyl-L-homocysteine <=> L-Homocysteine. S-Adenosyl-L-homocysteine + H2O <=> Adenosine + L-Homocysteine (R00192, EC 3.13.2.1). Catalysed by adenosylhomocysteinase: ahcY (AvCA_03570).
4. L-Serine + L-Homocysteine <=> L-Cystathionine. Reaction R01290. No gene is listed for this step.

[C1-unit interconversion, prokaryotes (module M00140, partly present)]
1. Tetrahydrofolate <=> 5,10-Methylenetetrahydrofolate. 5,10-Methylenetetrahydrofolate + Glycine + H2O <=> Tetrahydrofolate + L-Serine (R00945, EC 2.1.2.1). Catalysed by glycine hydroxymethyltransferase: glyA (AvCA_40970).
2. 5,10-Methylenetetrahydrofolate <=> 5,10-Methenyltetrahydrofolate. 5,10-Methylenetetrahydrofolate + NADP+ <=> 5,10-Methenyltetrahydrofolate + NADPH (R01220, EC 1.5.1.5). Catalysed by methylenetetrahydrofolate dehydrogenase (NADP+) / methenyltetrahydrofolate cyclohydrolase: folD (AvCA_23540).
3. 5,10-Methenyltetrahydrofolate <=> 10-Formyltetrahydrofolate. 5,10-Methenyltetrahydrofolate + H2O <=> 10-Formyltetrahydrofolate + H+ (R01655, EC 3.5.4.9). Catalysed by methylenetetrahydrofolate dehydrogenase (NADP+) / methenyltetrahydrofolate cyclohydrolase: folD.
4. 10-Formyltetrahydrofolate <=> Tetrahydrofolate. Reaction R00943. No gene is listed for this step.

[Isoleucine biosynthesis, pyruvate => 2-oxobutanoate (module M00535, partly present)]
1. Pyruvate <=> (R)-2-Methylmalate. Reaction R07399. No gene is listed for this step.
2. (R)-2-Methylmalate <=> 2-Methylmaleate. (R)-2-Methylmalate <=> 2-Methylmaleate + H2O (R03896, EC 4.2.1.35). Catalysed by 3-isopropylmalate/(R)-2-methylmalate dehydratase large subunit: leuC2, leuC; 3-isopropylmalate/(R)-2-methylmalate dehydratase small subunit: leuD2, leuD.
3. 2-Methylmaleate <=> D-erythro-3-Methylmalate. 2-Methylmaleate + H2O <=> D-erythro-3-Methylmalate (R03898, EC 4.2.1.35). Catalysed by 3-isopropylmalate/(R)-2-methylmalate dehydratase large subunit: leuC2, leuC; 3-isopropylmalate/(R)-2-methylmalate dehydratase small subunit: leuD2, leuD.
4. D-erythro-3-Methylmalate <=> 2-Oxobutanoate. 2-Oxobutanoate + CO2 + NADH + H+ <=> D-erythro-3-Methylmalate + NAD+ (R00994, EC 1.1.1.85). Catalysed by 3-isopropylmalate dehydrogenase: leuB.

[Thiamine salvage pathway, HMP/HET => TMP (module M00899, partly present)]
1. 5-(2-Hydroxyethyl)-4-methylthiazole <=> 4-Methyl-5-(2-phosphooxyethyl)thiazole. Reaction R04448. No gene is listed for this step.
2. New starting compound: 4-Amino-5-hydroxymethyl-2-methylpyrimidine <=> 4-Amino-2-methyl-5-(phosphooxymethyl)pyrimidine. ATP + 4-Amino-5-hydroxymethyl-2-methylpyrimidine <=> ADP + 4-Amino-2-methyl-5-(phosphooxymethyl)pyrimidine (R03471, EC 2.7.1.49). Catalysed by hydroxymethylpyrimidine/phosphomethylpyrimidine kinase: thiD.
3. 4-Amino-2-methyl-5-(phosphooxymethyl)pyrimidine <=> 4-Amino-5-hydroxymethyl-2-methylpyrimidine diphosphate. Reaction R04509 (thiD), as in step 7 of module M00895.
4. 4-Amino-5-hydroxymethyl-2-methylpyrimidine diphosphate + 4-Methyl-5-(2-phosphooxyethyl)thiazole <=> Thiamin monophosphate. 4-Amino-5-hydroxymethyl-2-methylpyrimidine diphosphate + 4-Methyl-5-(2-phosphooxyethyl)thiazole <=> Diphosphate + Thiamin monophosphate (R03223, EC 2.5.1.3). Catalysed by thiamine-phosphate pyrophosphorylase: thiE.

[Dimethylsulfoniopropionate (DMSP) degradation, cleavage pathway, DMSP => acetyl-CoA (module M00991, partly present)]
1. S,S-Dimethyl-beta-propiothetin <=> Dimethyl sulfide + 3-Hydroxypropanoate. Reaction R13452. No gene is listed for this step.
2. 3-Hydroxypropanoate <=> 3-Oxopropanoate (R13457). Catalysed by 3-hydroxypropionate dehydrogenase: AvCA_13900.
3. 3-Oxopropanoate <=> Acetyl-CoA. 3-Oxopropanoate + CoA + NAD+ <=> Acetyl-CoA + CO2 + NADH + H+ (R00705, EC 1.2.1.18, 1.2.1.27). Catalysed by malonate-semialdehyde dehydrogenase (acetylating) / methylmalonate-semialdehyde dehydrogenase: AvCA_10720, mmsA (AvCA_13890), iolA (AvCA_50080). Alternatively: 3-Oxopropanoate + CoA + NADP+ <=> Acetyl-CoA + CO2 + NADPH + H+ (R00706, EC 1.2.1.18). Catalysed by malonate-semialdehyde dehydrogenase (acetylating) / methylmalonate-semialdehyde dehydrogenase: AvCA_10720, mmsA, iolA.

[GABA biosynthesis, eukaryotes, putrescine => GABA (module M00135, partly present)]
1. Putrescine <=> N-Acetylputrescine. Reaction R01156. No gene is listed for this step.
2. N-Acetylputrescine <=> N4-Acetylaminobutanal. N-Acetylputrescine + H2O + Oxygen <=> N4-Acetylaminobutanal + Ammonia + Hydrogen peroxide (R04025, EC 1.4.3.4). Catalysed by monoamine oxidase: AvCA_03220.
3. N4-Acetylaminobutanal <=> 4-Acetamidobutanoate. N4-Acetylaminobutanal + NAD+ + H2O <=> 4-Acetamidobutanoate + NADH + H+ (R05050, EC 1.2.1.3). Catalysed by aldehyde dehydrogenase (NAD+): AvCA_18440.
4. 4-Acetamidobutanoate <=> 4-Aminobutanoate. Reaction R01987. No gene is listed for this step.

[Acylglycerol degradation (module M00098, partly present)]
1. Triacylglycerol <=> 1,2-Diacyl-sn-glycerol. Triacylglycerol + H2O <=> 1,2-Diacyl-sn-glycerol + Fatty acid (R02250, EC 3.1.1.3). Catalysed by triacylglycerol lipase: AvCA_06840.
2. 1,2-Diacyl-sn-glycerol <=> 1-Acylglycerol. 1,2-Diacyl-sn-glycerol + H2O <=> 1-Acylglycerol + Fatty acid (R02687, EC 3.1.1.3). Catalysed by triacylglycerol lipase: AvCA_06840.
3. 1-Acylglycerol <=> Glycerol. Reaction R01351. No gene is listed for this step.

[Galactose degradation, Leloir pathway, galactose => alpha-D-glucose-1P (module M00632, partly present)]
1. D-Galactose <=> alpha-D-Galactose (R10619, EC 5.1.3.3). Catalysed by aldose 1-epimerase: AvCA_51460.
2. alpha-D-Galactose <=> alpha-D-Galactose 1-phosphate. Reaction R01092. No gene is listed for this step.
3. alpha-D-Galactose 1-phosphate + UDP-glucose <=> UDP-alpha-D-galactose + D-Glucose 1-phosphate. Reaction R00955. No gene is listed for this step.
4. UDP-alpha-D-galactose <=> UDP-glucose. UDP-glucose <=> UDP-alpha-D-galactose (R00291, EC 5.1.3.2). Catalysed by UDP-glucose 4-epimerase: AvCA_06580, galE (AvCA_44740).

[Glycogen degradation, glycogen => glucose-6P (module M00855, partly present)]
1. Starch <=> D-Glucose 1-phosphate. Starch + Orthophosphate <=> Amylose + D-Glucose 1-phosphate (R02111, EC 2.4.1.1). Catalysed by glycogen phosphorylase: AvCA_45650; 4-alpha-glucanotransferase: malQ (AvCA_24890).
2. D-Glucose 1-phosphate <=> D-Glucose 6-phosphate (R08639, EC 5.4.2.2). Catalysed by phosphomannomutase / phosphoglucomutase: algC.

[GDP-DDmanHep biosynthesis, sedoheptulose-7P => GDP-DDmanHep (module M01028, partly present)]
1. Sedoheptulose 7-phosphate <=> D-glycero-alpha-D-manno-Heptose 7-phosphate (R09769, EC 5.3.1.28). Catalysed by D-sedoheptulose 7-phosphate isomerase: gmhA.
2. D-glycero-alpha-D-manno-Heptose 7-phosphate <=> D-glycero-alpha-D-manno-Heptose 1,7-bisphosphate. Reaction R09770. No gene is listed for this step.
3. D-glycero-alpha-D-manno-Heptose 1,7-bisphosphate <=> D-glycero-alpha-D-manno-Heptose 1-phosphate. D-glycero-alpha-D-manno-Heptose 1,7-bisphosphate + H2O <=> D-glycero-alpha-D-manno-Heptose 1-phosphate + Orthophosphate (R09771, EC 3.1.3.83). Catalysed by D-glycero-D-manno-heptose 1,7-bisphosphate phosphatase: AvCA_00090.
4. D-glycero-alpha-D-manno-Heptose 1-phosphate <=> GDP-D-glycero-alpha-D-manno-heptose. Reaction R09772. No gene is listed for this step.

[Dimethylsulfoniopropionate (DMSP) degradation, demethylation pathway, DMSP => methanethiol (module M00990, partly present)]
1. S,S-Dimethyl-beta-propiothetin <=> 3-(Methylthio)propanoate. Reaction R10333. No gene is listed for this step.
2. 3-(Methylthio)propanoate <=> 3-(Methylthio)propanoyl-CoA. ATP + 3-(Methylthio)propanoate + CoA <=> AMP + Diphosphate + 3-(Methylthio)propanoyl-CoA (R10820, EC 6.2.1.44). Catalysed by 3-(methylthio)propionyl---CoA ligase: AvCA_25250.
3. 3-(Methylthio)propanoyl-CoA <=> 3-(Methylthio)acryloyl-CoA. 3-(Methylthio)propanoyl-CoA + Acceptor <=> 3-(Methylthio)acryloyl-CoA + Reduced acceptor (R11130, EC 1.3.99.41). Catalysed by 3-(methylsulfanyl)propanoyl-CoA dehydrogenase: AvCA_16400, AvCA_17380, AvCA_25210, AvCA_45920.
4. 3-(Methylthio)acryloyl-CoA <=> Methanethiol + Acetaldehyde. Reaction R10936. No gene is listed for this step.

[Further reactions]
* 3-Hydroxypropionyl-CoA <=> Propenoyl-CoA. 3-Hydroxypropionyl-CoA <=> Propenoyl-CoA + H2O (R03045, EC 4.2.1.17). Catalysed by enoyl-CoA hydratase: AvCA_10710; 3-hydroxyacyl-CoA dehydrogenase / enoyl-CoA hydratase / 3-hydroxybutyryl-CoA epimerase / enoyl-CoA isomerase: fadB, fadB2.
* Propenoyl-CoA <=> Propanoyl-CoA. Propanoyl-CoA + NADP+ <=> Propenoyl-CoA + NADPH + H+ (R00919, EC 1.3.1.-). Catalysed by acrylyl-CoA reductase (NADPH): AvCA_18460, AvCA_24770.
* (3S)-Citramalyl-CoA <=> Acetyl-CoA + Pyruvate (R00237, EC 4.1.3.25). Catalysed by (S)-citramalyl-CoA lyase: AvCA_34570.
* trans,trans-Farnesyl diphosphate <=> Presqualene diphosphate. 2 trans,trans-Farnesyl diphosphate <=> Diphosphate + Presqualene diphosphate (R00702, EC 2.5.1.96). Catalysed by 4,4'-diapophytoene synthase: AvCA_20770.
* 3-Oxo-OPC8-CoA <=> OPC6-CoA. OPC6-CoA + Acetyl-CoA <=> CoA + 3-Oxo-OPC8-CoA (R07891, EC 2.3.1.16). Catalysed by acetyl-CoA acyltransferase: AvCA_17360, fadA.
* 3-Oxo-OPC6-CoA <=> OPC4-CoA. OPC4-CoA + Acetyl-CoA <=> CoA + 3-Oxo-OPC6-CoA (R07895, EC 2.3.1.16). Catalysed by acetyl-CoA acyltransferase: AvCA_17360, fadA.
* 3-Oxo-OPC4-CoA <=> (+)-7-Isojasmonic acid CoA. (+)-7-Isojasmonic acid CoA + Acetyl-CoA <=> CoA + 3-Oxo-OPC4-CoA (R07899, EC 2.3.1.16). Catalysed by acetyl-CoA acyltransferase: AvCA_17360, fadA.
* 2-Oxoglutarate + Acetyl-CoA <=> (R)-2-Hydroxybutane-1,2,4-tricarboxylate. Acetyl-CoA + H2O + 2-Oxoglutarate <=> (R)-2-Hydroxybutane-1,2,4-tricarboxylate + CoA (R00271, EC 2.3.3.14). Catalysed by homocitrate synthase NifV: nifV (AvCA_01640).
* Acetoacetyl-CoA <=> (R)-3-Hydroxybutanoyl-CoA. (R)-3-Hydroxybutanoyl-CoA + NADP+ <=> Acetoacetyl-CoA + NADPH + H+ (R01977, EC 1.1.1.36). Catalysed by acetoacetyl-CoA reductase: phbB (AvCA_23650).
* (R)-3-Hydroxybutanoyl-CoA <=> Crotonoyl-CoA. (R)-3-Hydroxybutanoyl-CoA <=> Crotonoyl-CoA + H2O (R03027, EC 4.2.1.55). Catalysed by 3-hydroxybutyryl-CoA dehydratase: phaJ (AvCA_30160), AvCA_46430.
* 2-Oxoglutarate <=> L-Glutamate. L-Glutamate + NADP+ + H2O <=> 2-Oxoglutarate + Ammonia + NADPH + H+ (R00248, EC 1.4.1.13). Catalysed by glutamate synthase (NADPH) large chain: gltB (AvCA_45210); glutamate synthase (NADPH) small chain: gltD (AvCA_45200).
* D-Erythrose 4-phosphate + Glycerone phosphate <=> Sedoheptulose 1,7-bisphosphate. Sedoheptulose 1,7-bisphosphate <=> Glycerone phosphate + D-Erythrose 4-phosphate (R01829, EC 4.1.2.13). Catalysed by fructose-bisphosphate aldolase, class II: fba.
* Cobyrinate <=> Cob(II)yrinate a,c diamide. Cobyrinate + 2 L-Glutamine + 2 ATP + 2 H2O <=> Cob(II)yrinate a,c diamide + 2 L-Glutamate + 2 ADP + 2 Orthophosphate (R05815, EC 6.3.5.11). Catalysed by cobyrinic acid a,c-diamide synthase: cbiA (AvCA_33120).
* trans-Anhydromevalonate 5-phosphate <=> Isopentenyl phosphate. trans-Anhydromevalonate 5-phosphate <=> Isopentenyl phosphate + CO2 (R12895, EC 4.1.1.126). Catalysed by flavin prenyltransferase: ubiX.
* Chorismate <=> Isochorismate (R01717, EC 5.4.4.2). Catalysed by isochorismate synthase: csbC (AvCA_21220).
* Hydrogenobyrinate <=> Hydrogenobyrinate a,c diamide. Hydrogenobyrinate + 2 L-Glutamine + 2 ATP + 2 H2O <=> Hydrogenobyrinate a,c diamide + 2 Orthophosphate + 2 L-Glutamate + 2 ADP (R05224, EC 6.3.5.9). Catalysed by cobyrinic acid a,c-diamide synthase: cbiA.
* Hydrogenobyrinate a,c diamide <=> Cob(II)yrinate a,c diamide. Hydrogenobyrinate a,c diamide + Cobalt ion + ATP + H2O <=> Cob(II)yrinate a,c diamide + Orthophosphate + ADP + H+ (R05227, EC 6.6.1.2). Catalysed by cobaltochelatase CobN: AvCA_27480.
* Hydroxypyruvate <=> D-Glycerate. D-Glycerate + NAD+ <=> Hydroxypyruvate + NADH + H+ (R01388, EC 1.1.1.29, 1.1.1.81). Catalysed by glycerate dehydrogenase: AvCA_41230; glyoxylate/hydroxypyruvate/2-ketogluconate reductase: AvCA_30550.
* D-Glycerate <=> 2-Phospho-D-glycerate. D-Glycerate + ATP <=> 2-Phospho-D-glycerate + ADP (R08572, EC 2.7.1.165). Catalysed by glycerate 2-kinase: yhaD (AvCA_43390).
